One subsystem of SRR22360833_bin.1 (ParkinsonLab/Chicken_microbiome), a genome-scale metabolic model of an organism or community that the file does not name: 3 reactions and 2 genes.

reaction | equation | compartment | EC | gene rule | PMID
Orotidine-5'-phosphate:diphosphate phospho-alpha-D-ribosyl-transferase | PRPP + Orotate → H+ + PPi + Orotidylic acid | cytosol | 2.4.2.10 | k141_39804_7577_6930 | -
(S)-Dihydroorotate amidohydrolase | H2O + S-Dihydroorotate ⇌ H+ + N-Carbamoyl-L-aspartate | cytosol | 3.5.2.3 | k141_122941_1517_2470 | -
5-fluorouridine monophosphate:diphosphate phospho-alpha-D-ribosyl-transferase | PRPP + 5-FU → PPi + 5-Fluorouridine monophosphate | cytosol | 2.4.2.10 | k141_39804_7577_6930 | -

Subsystem: UMP biosynthesis I